Organism: Homo sapiens
Category: Metabolic

Description
A triglyceride (TG, triacylglycerol, TAG, or triacylglyceride) is an ester derived from glycerol and three fatty acids. Triglycerides are the main constituents of body fat in humans and other animals, as well as vegetable fat. They are also present in the blood to enable the bidirectional transference of adipose fat and blood glucose from the liver, and are a major component of human skin oils. (Wikipedia) De novo biosynthesis of triglycerides is also known as the phosphatidic acid pathway, and it is mainly associated with the liver and adipose tissue. All membrane-localized enzymes are coloured dark green in the image. First, dihydroxyacetone phosphate (or glycerone phosphate) from glycolysis is used by the cytosolic enzyme glycerol-3-phosphate dehydrogenase [NAD(+)] to synthesize sn-glycerol 3-phosphate. Second, the mitochondrial outer membrane enzyme glycerol-3-phosphate acyltransferase esterifies an acyl-group to the sn-1 position of sn-glycerol 3-phosphate to form 1-acyl-sn-glycerol 3-phosphate (lysophosphatidic acid or LPA). The next three steps are localized to the endoplasmic reticulum membrane. The enzyme 1-acyl-sn-glycerol-3-phosphate acyltransferase converts LPA into phosphatidic acid (1,2-diacyl-sn-glycerol 3-phosphate) by esterifying an acyl-group to the sn-2 position of the glycerol backbone. Next, magnesium-dependent phosphatidate phosphatase catalyzes the conversion of phosphatidic acid into diacylglycerol. Last, the enzyme diacylglycerol O-acyltransferase synthesizes triacylglycerol from diacylglycerol and a fatty acyl-CoA.

Reactions
1. NADH + Dihydroxyacetone phosphate + Hydrogen Ion => NAD + Glycerol 3-phosphate; catalysed by Glycerol-3-phosphate dehydrogenase [NAD(+)], cytoplasmic (GPD1)
2. Tetradecanoyl-CoA + Glycerol 3-phosphate => Coenzyme A + LPA(14:0/0:0); catalysed by Glycerol-3-phosphate acyltransferase 1, mitochondrial (GPAM)
3. Eicosanoyl-CoA + LPA(14:0/0:0) => Coenzyme A + PA(14:0/20:0); catalysed by 1-acyl-sn-glycerol-3-phosphate acyltransferase alpha (AGPAT1)
4. PA(14:0/20:0) + Water => DG(14:0/20:0/0:0) + Phosphate; catalysed by Phosphatidate phosphatase LPIN1 (LPIN1)
5. Osbondoyl-CoA + DG(14:0/20:0/0:0) => Coenzyme A + TG(14:0/20:0/22:5(4Z,7Z,10Z,13Z,16Z)); catalysed by Diacylglycerol O-acyltransferase 1 (DGAT1)

Linked pathways
Glycolysis via Dihydroxyacetone phosphate

Proteins
Glycerol-3-phosphate acyltransferase 1, mitochondrial (GPAM, Q9HCL2); Glycerol-3-phosphate dehydrogenase [NAD(+)], cytoplasmic (GPD1, P21695); 1-acyl-sn-glycerol-3-phosphate acyltransferase alpha (AGPAT1, Q99943); Diacylglycerol O-acyltransferase 1 (DGAT1, O75907); Phosphatidate phosphatase LPIN1 (LPIN1, Q14693)

Metabolites
Coenzyme A; DG(14:0/20:0/0:0); Dihydroxyacetone phosphate; Eicosanoyl-CoA; Glycerol 3-phosphate; Hydrogen Ion; LPA(14:0/0:0); NAD; NADH; Osbondoyl-CoA; PA(14:0/20:0); Phosphate; TG(14:0/20:0/22:5(4Z,7Z,10Z,13Z,16Z)); Tetradecanoyl-CoA; Water

References
PMID 18238778, PMID 21873652, PMID 16214399, PMID 8944226, PMID 24549054, PMID 7772607, PMID 14702039, PMID 17974005

Pathway: De Novo Triacylglycerol Biosynthesis TG(14:0/20:0/22:5(4Z,7Z,10Z,13Z,16Z)) (SMP0016322, PW017197)